KBase model GCF_000012825.1: Alternate Carbon Metabolism
Organism: Phocaeicola vulgatus ATCC 8482
4 reactions and 27 genes.
The model file names no subsystems; reactions are grouped by the subsystem or pathway that their identifiers have in BiGG, VMH, KEGG or MetaCyc, so a group may be only a fragment of its pathway.

1. Lactose galactohydrolase, EC 3.2.1.108, 3.2.1.23
   H2O + LACT <=> D-Glucose + Galactose  (cytosol)
   Genes: lacZ [BVU_RS01535] and BVU_RS02730 and BVU_RS05055 and BVU_RS10900 and galB [BVU_RS20725] and BVU_RS02535 and BVU_RS10945 and BVU_RS02000 and BVU_RS00920 and BVU_RS13550 and BVU_RS13520 and BVU_RS09180 and BVU_RS00925 and lacZ [BVU_RS06910] and BVU_RS08985 and BVU_RS14675 and lacZ [BVU_RS03080] and BVU_RS09065 and BVU_RS01990 and BVU_RS13555 and BVU_RS00930 and BVU_RS00835 and BVU_RS05820 and BVU_RS09175 and lacZ4 [BVU_RS19280] and BVU_RS11195

2. Amylomaltase (maltohexaose), EC 2.4.1.25
   Maltose + Maltohexaose <=> D-Glucose + Maltoheptaose  (cytosol)
   Genes: BVU_RS07020

3. Acetyl-CoA:maltose O-acetyltransferase, EC 2.3.1.79
   Acetyl-CoA + Maltose => CoA + Acetyl-maltose  (cytosol)
   Genes: BVU_RS20925 and BVU_RS16465

4. UDP-N-acetyl-D-glucosamine pyrophosphohydrolase (periplasm), EC 3.6.1.45
   2 H+ + UMP + N-Acetyl-D-glucosamine1-phosphate => H2O + UDP-N-acetylglucosamine  (cytosol)